UTP and CTP de novo biosynthesis in an organism or community that the file does not name
Subsystem of CC (cumbof/muODE), a genome-scale metabolic model of an organism or community that the file does not name. It holds 17 reactions and 4 genes.

1. ATP:2'-deoxy-5-hydroxymethylcytidine-5'-diphosphate phosphotransferase, EC 2.7.4.6
   ATP + 2'-Deoxy-5-hydroxymethylcytidine-5'-diphosphate <=> ADP + 2'-Deoxy-5-hydroxymethylcytidine-5'-triphosphate  (cytosol)
   Genes: CP102277_1_511

2. ATP:UDP phosphotransferase, EC 2.7.4.6
   ATP + UDP <=> ADP + UTP  (cytosol)
   Genes: CP102277_1_511

3. UTP:ammonia ligase(ADP-forming), EC 6.3.4.2
   ATP + NH3 + UTP => Phosphate + 2 H+ + ADP + CTP  (cytosol)
   Genes: CP102277_1_2187

4. ATP:CDP phosphotransferase, EC 2.7.4.6
   ATP + CDP <=> ADP + CTP  (cytosol)
   Genes: CP102277_1_511

5. UTP:L-glutamine amido-ligase (ADP-forming), EC 6.3.4.2
   H2O + ATP + L-Glutamine + UTP => Phosphate + 2 H+ + ADP + L-Glutamate + CTP  (cytosol)
   Genes: CP102277_1_2187

6. ATP:UMP phosphotransferase, EC 2.7.4.22, 2.7.4.14
   H+ + ATP + UMP <=> ADP + UDP  (cytosol)
   Genes: CP102277_1_1233 or CP102277_1_1278

7. ATP:GDP phosphotransferase, EC 2.7.4.6
   ATP + GDP <=> ADP + GTP  (cytosol)
   Genes: CP102277_1_511

8. ATP:nucleoside-diphosphate phosphotransferase, EC 2.7.4.6
   ATP + NDP <=> ADP + NTP  (cytosol)
   Genes: CP102277_1_511

9. ATP:CMP phosphotransferase, EC 2.7.4.22, 2.7.4.14
   H+ + ATP + CMP => ADP + CDP  (cytosol)
   Genes: CP102277_1_1233 or CP102277_1_1278

10. ATP:IDP phosphotransferase, EC 2.7.4.6
   ATP + IDP <=> ADP + ITP  (cytosol)
   Genes: CP102277_1_511

11. ATP:dADP phosphotransferase, EC 2.7.4.6
   ATP + dADP <=> ADP + dATP  (cytosol)
   Genes: CP102277_1_511

12. ATP:dCMP phosphotransferase, EC 2.7.4.22, 2.7.4.14
   H+ + ATP + dCMP <=> ADP + dCDP  (cytosol)
   Genes: CP102277_1_1233 or CP102277_1_1278

13. ATP:dCDP phosphotransferase, EC 2.7.4.6
   ATP + dCDP <=> ADP + dCTP  (cytosol)
   Genes: CP102277_1_511

14. ATP:dGDP phosphotransferase, EC 2.7.4.6
   ATP + dGDP <=> ADP + dGTP  (cytosol)
   Genes: CP102277_1_511

15. ATP:dTDP phosphotransferase, EC 2.7.4.6
   ATP + dTDP <=> ADP + TTP  (cytosol)
   Genes: CP102277_1_511

16. ATP:dUDP phosphotransferase, EC 2.7.4.6
   ATP + dUDP <=> ADP + dUTP  (cytosol)
   Genes: CP102277_1_511

17. ATP:dIDP phosphotransferase, EC 2.7.4.6
   ATP + dIDP <=> ADP + dITP  (cytosol)
   Genes: CP102277_1_511